265669.9 (emmamglass/PATHGENN): Citrate cycle (TCA cycle)
Organism: Listeria monocytogenes serotype 4b str. F2365
8 reactions and 7 genes.
The model file names no subsystems; reactions are grouped by the subsystem or pathway that their identifiers have in BiGG, VMH, KEGG or MetaCyc, so a group may be only a fragment of its pathway.
Gene identifiers with a prefix, such as lmf:LMOf2365_0376, appear to be sequence matches in KEGG and can belong to other species.

1. Complex_II (rxn30643_c), EC 1.3.5.1
   Succinate + Q ⇌ Fumarate + QH2  (cytosol)
   Genes: lmf:LMOf2365_0376 or law:LACWKB8_0528

2. Fumarate Hydratase (rxn33856_c), EC 4.2.1.2
   L-Malate ⇌ H2O + Fumarate  (cytosol)
   Genes: lmf:LMOf2365_2258

3. Pyruvic Carboxylase (rxn28116_c), EC 6.4.1.1
   ATP + Pyruvate + H2CO3 → ADP + Phosphate + Oxaloacetate + H+  (cytosol)
   Genes: lmf:LMOf2365_1089

4. Citrate Synthase (rxn34204_c), EC 2.3.3.1, 2.3.3.16, 2.3.3.3
   H2O + Acetyl-CoA + Oxaloacetate → Citrate + CoA + H+  (cytosol)
   Genes: lmf:LMOf2365_1589

5. Aconitate Hydratase (rxn33231_c), EC 4.2.1.3, 4.2.1.4
   Citrate ⇌ H2O + cis-Aconitate  (cytosol)
   Genes: lmf:LMOf2365_1662

6. Aconitate Hydratase, Cytoplasmic, Putative / Citrate Hydro-Lyase/Aconitase, Putative (rxn34304_c), EC 4.2.1.3
   cis-Aconitate + H2O ⇌ Isocitrate  (cytosol)
   Genes: lmf:LMOf2365_1662

7. Isocitrate:Nadp+ Oxidoreductase (rxn32171_c), EC 1.1.1.42
   Isocitrate + NADP ⇌ NADPH + H+ + Oxalosuccinate  (cytosol)
   Genes: lmf:LMOf2365_1588

8. IDH (ambiguous) (rxn25051_c), EC 1.1.1.42, 4.1.1.-
   Oxalosuccinate + H+ → CO2 + 2-Oxoglutarate  (cytosol)
   Genes: lmf:LMOf2365_1588

Genes: lmf:LMOf2365_0376, law:LACWKB8_0528, lmf:LMOf2365_1589, lmf:LMOf2365_2258, lmf:LMOf2365_1089, lmf:LMOf2365_1588, lmf:LMOf2365_1662